A KEGG organism pathway
Organism: Oryza sativa japonica (Japanese rice) (RAPDB) (Eukaryotes > Plants > Monocots > Grass family)
Projected from a reference pathway through KEGG orthologs, so not all of it need apply to this organism.

Reaction sequence 1
1) L-Tyrosine <=> 3-(4-Hydroxyphenyl)pyruvate. L-Tyrosine + 2-Oxoglutarate <=> 3-(4-Hydroxyphenyl)pyruvate + L-Glutamate (R00734, EC 2.6.1.1, 2.6.1.5, 2.6.1.9). Catalysed by aspartate aminotransferase, chloroplastic: (RAP-DB) Os02g0797500 (Os02g0797500); tyrosine aminotransferase: Os02g0302400, (RAP-DB) Os02g0302700 (Os02g0302700), (RAP-DB) Os06g0345200 (Os06g0345200), (RAP-DB) Os11g0552000 (Os11g0552000); histidinol-phosphate aminotransferase: Os02g0709200; aspartate aminotransferase, cytoplasmic: (RAP-DB) Os01g0760600 (Os01g0760600); aspartate aminotransferase, mitochondrial: (RAP-DB) Os02g0236000 (Os02g0236000), (RAP-DB) Os06g0548000 (Os06g0548000); bifunctional aspartate aminotransferase and glutamate/aspartate-prephenate aminotransferase: (RAP-DB) Os01g0871300 (Os01g0871300).
2) 3-(4-Hydroxyphenyl)pyruvate => Homogentisate. 3-(4-Hydroxyphenyl)pyruvate + Oxygen <=> Homogentisate + CO2 (R02521, EC 1.13.11.27). Catalysed by 4-hydroxyphenylpyruvate dioxygenase: (RAP-DB) Os02g0168100 (Os02g0168100).
3) Homogentisate => 4-Maleylacetoacetate. Homogentisate + Oxygen <=> 4-Maleylacetoacetate (R02519, EC 1.13.11.5). Catalysed by homogentisate 1,2-dioxygenase: Os06g0103300.
4) 4-Maleylacetoacetate <=> 4-Fumarylacetoacetate (R03181, EC 5.2.1.2). Catalysed by maleylacetoacetate isomerase: Os02g0564000, Os12g0210200, Os12g0210300.
5) 4-Fumarylacetoacetate => Acetoacetate + Fumarate. Acetoacetate + Fumarate <=> 4-Fumarylacetoacetate + H2O (R01364, EC 3.7.1.2). Catalysed by fumarylacetoacetase: Os02g0196800.

Further reactions
  3,4-Dihydroxy-L-phenylalanine => Dopamine. 3,4-Dihydroxy-L-phenylalanine <=> Dopamine + CO2 (R02080, EC 4.1.1.28). Catalysed by aromatic-L-amino-acid/L-tryptophan decarboxylase: (RAP-DB) Os07g0437500 (Os07g0437500), (RAP-DB) Os08g0140300 (Os08g0140300), (RAP-DB) Os08g0140500 (Os08g0140500), (RAP-DB) Os10g0400500 (Os10g0400500).
  L-Tyrosine => 3,4-Dihydroxy-L-phenylalanine. Oxygen + 2 L-Tyrosine <=> 2 3,4-Dihydroxy-L-phenylalanine (R00031, EC 1.10.3.1). Catalysed by polyphenol oxidase: Os01g0793300, Os04g0624500.
  3,4-Dihydroxy-L-phenylalanine => Dopaquinone. Oxygen + 2 3,4-Dihydroxy-L-phenylalanine <=> 2 Dopaquinone + 2 H2O (R00045, EC 1.10.3.1). Catalysed by polyphenol oxidase: Os01g0793300, Os04g0624500.
  L-Tyrosine => Tyramine. L-Tyrosine <=> Tyramine + CO2 (R00736, EC 4.1.1.28). Catalysed by aromatic-L-amino-acid/L-tryptophan decarboxylase: (RAP-DB) Os07g0437500, (RAP-DB) Os08g0140300, (RAP-DB) Os08g0140500, (RAP-DB) Os10g0400500.
  Tyramine => 4-Hydroxyphenylacetaldehyde. Tyramine + H2O + Oxygen <=> 4-Hydroxyphenylacetaldehyde + Ammonia + Hydrogen peroxide (R02382, EC 1.4.3.21). Catalysed by primary-amine oxidase: Os04g0269600, (RAP-DB) Os04g0476100 (Os04g0476100), (RAP-DB) Os06g0338200 (Os06g0338200), (RAP-DB) Os06g0338700 (Os06g0338700), (RAP-DB) Os07g0572100 (Os07g0572100).
  3-Fumarylpyruvate => Pyruvate + Fumarate. 3-Fumarylpyruvate + H2O <=> Fumarate + Pyruvate (R01085, EC 3.7.1.5). Catalysed by acylpyruvate hydrolase: Os03g0421700, Os03g0829000.
  L-Tyrosine => Dopaquinone. 3,4-Dihydroxy-L-phenylalanine + L-Tyrosine + Oxygen <=> Dopaquinone + 3,4-Dihydroxy-L-phenylalanine + H2O (R02078, EC 1.10.3.1). Catalysed by polyphenol oxidase: Os01g0793300, Os04g0624500.
  3-(4-Hydroxyphenyl)pyruvate <=> 2-Hydroxy-3-(4-hydroxyphenyl)propenoate (R03342, EC 5.3.2.1). Catalysed by phenylpyruvate tautomerase: (RAP-DB) Os06g0699500 (Os06g0699500), (RAP-DB) Os11g0107500 (Os11g0107500), (RAP-DB) Os12g0107500 (Os12g0107500).
  Dopamine => 3,4-Dihydroxyphenylacetaldehyde. Dopamine + H2O + Oxygen <=> 3,4-Dihydroxyphenylacetaldehyde + Ammonia + Hydrogen peroxide (R04300, EC 1.4.3.21). Catalysed by primary-amine oxidase: Os04g0269600, (RAP-DB) Os04g0476100, (RAP-DB) Os06g0338200, (RAP-DB) Os06g0338700, (RAP-DB) Os07g0572100.
  3,4-Dihydroxyphenylethyleneglycol <=> 3,4-Dihydroxymandelaldehyde. 3,4-Dihydroxyphenylethyleneglycol + NAD+ <=> 3,4-Dihydroxymandelaldehyde + NADH + H+ (R04880, EC 1.1.1.1). Catalysed by alcohol dehydrogenase: (RAP-DB) Os02g0637700 (Os02g0637700), (RAP-DB) Os10g0159800 (Os10g0159800), (RAP-DB) Os11g0210600 (Os11g0210600); S-(hydroxymethyl)glutathione dehydrogenase / alcohol dehydrogenase: (RAP-DB) Os02g0815500 (Os02g0815500), (RAP-DB) Os03g0189400 (Os03g0189400), (RAP-DB) Os03g0189600 (Os03g0189600), (RAP-DB) Os07g0621800 (Os07g0621800); alcohol dehydrogenase class-P: (RAP-DB) Os02g0637700 (Os02g0637700), (RAP-DB) Os10g0159800 (Os10g0159800), (RAP-DB) Os11g0210300 (Os11g0210300), (RAP-DB) Os11g0210500 (Os11g0210500), (RAP-DB) Os11g0210600 (Os11g0210600).

This pathway is Tyrosine metabolism - Oryza sativa japonica (Japanese rice) (RAPDB).
KEGG pathway dosa00350
Class: Metabolism > Amino acid metabolism

Modules complete in this genome
  Tyrosine degradation, tyrosine => homogentisate (M00044)
